Path2Models BMID000000140700: Tryptophan metabolism
Organism: Burkholderia pseudomallei (strain K96243)
24 reactions and 42 genes.
The model assigns no subsystems; reactions are grouped by the KEGG pathway of their KEGG reaction, so a group may be only a fragment of its pathway. Arrows are two-way because the pipeline did not curate directions.

reaction | equation | compartment | EC | gene rule | PMID
(S)-3-Hydroxybutanoyl-CoA hydro-lyase | H2O + crotonoyl-CoA(4-) <=> (S)-3-hydroxybutanoyl-CoA(4-) | intracellular | 4.2.1.-, 4.2.1.116, 4.2.1.17, 4.2.1.55 | BPSL0063 or BPSL0391 or BPSL3040 or MetaCyc_GJNI_4172_MONOMER or MetaCyc_GJNI_4262_MONOMER or MetaCyc_GJNI_5531_MONOMER or MetaCyc_GJNI_5610_MONOMER or MetaCyc_GJNI_426_MONOMER | -
(S)-3-Hydroxybutanoyl-CoA:NAD+ oxidoreductase | H(+) + NADH(2-) + acetoacetyl-CoA(4-) <=> (S)-3-hydroxybutanoyl-CoA(4-) + NAD(+) | intracellular | 1.1.1.157, 1.1.1.211, 1.1.1.35 | BPSL0063 or BPSL0649 or BPSL1424 or BPSS0568 | -
2-oxoadipate dehydrogenase complex | CoA + 2-oxoadipate(2-) + NAD(+) <=> NADH(2-) + CO(2) + glutaryl-CoA(5-) | intracellular | 1.2.1.52, 1.2.4.2, 1.8.1.4, 2.3.1.61 | BPSL1909 | -
Glutaryl-CoA:(acceptor) 2,3-oxidoreductase (decarboxylating) | CO(2) + crotonoyl-CoA(4-) + a reduced electron-transfer flavoprotein <=> Electron-transferring flavoprotein + glutaryl-CoA(5-) | intracellular | 1.3.8.6, 1.3.99.7 | BPSL2747 | -
L-tryptophan:oxygen 2-oxidoreductase (decarboxylating) | dioxygen + L-tryptophan zwitterion <=> CO(2) + H2O + indole-3-acetamide | intracellular | 1.13.12.3 | - | -
Indole-3-acetamide amidohydrolase | H2O + indole-3-acetamide <=> NH4(+) + indole-3-acetate | intracellular | 3.5.1.4 | BPSL1183 or BPSS0911 or BPSS2307 or MetaCyc_GJNI_3385_MONOMER or MetaCyc_GJNI_4466_MONOMER or MetaCyc_GJNI_5892_MONOMER or MetaCyc_GJNI_1202_MONOMER or MetaCyc_GJNI_2602_MONOMER | -
Indole-3-acetaldehyde:NAD+ oxidoreductase | H2O + indole-3-acetaldehyde + NAD(+) <=> 2 H(+) + NADH(2-) + indole-3-acetate | intracellular | 1.2.1.3 | BPSL1020 or BPSL1550 or BPSL3369 or BPSS0307 or BPSS1466 or MetaCyc_GJNI_3469_MONOMER | -
3-Indoleacetonitrile aminohydrolase | H(+) + indole-3-acetonitrile + 2 H2O <=> H(+) + NH4(+) + indole-3-acetate | intracellular | 3.5.5.1 | BPSL2837 | -
5-Hydroxyindoleacetaldehyde:NAD+ oxidoreductase | 2 H(+) + NADH(2-) + (5-hydroxyindol-3-yl)acetate <=> (5-hydroxyindol-3-yl)acetaldehyde + H2O + NAD(+) | intracellular | 1.2.1.3 | BPSL1020 or BPSL1550 or BPSL3369 or BPSS0307 or BPSS1466 or MetaCyc_GJNI_3469_MONOMER | -
5-hydroxyindoleacetaldehyde:oxygen oxidoreductase | H(+) + (5-hydroxyindol-3-yl)acetate + hydrogen peroxide <=> (5-hydroxyindol-3-yl)acetaldehyde + H2O + dioxygen | intracellular | 1.2.3.1 | BPSL1020 or BPSL1550 or BPSL3369 or BPSS0307 or BPSS1466 | -
R02670 | 2 H(+) + 2 hydrogen peroxide + 2 superoxide + Cinnavalininate <=> 2 3-hydroxyanthranilate + 4 dioxygen | intracellular | 1.11.1.21, 1.11.1.6 | BPSL0071 or BPSS0993 or BPSS2214 or BPSL2865 | -
3-Hydroxy-L-kynurenine hydrolase | H2O + 3-hydroxy-L-kynurenine zwitterion <=> H(+) + L-alanine zwitterion + 3-hydroxyanthranilate | intracellular | 3.7.1.3 | BPSL0847 | -
Formylkynurenine hydrolase | H(+) + N-formylanthranilate + L-alanine zwitterion <=> N-formyl-L-kynurenine zwitterion + H2O | intracellular | 3.7.1.3 | BPSL0847 | -
N-Formyl-L-kynurenine amidohydrolase | H(+) + L-kynurenine zwitterion + formate <=> N-formyl-L-kynurenine zwitterion + H2O | intracellular | 3.5.1.9 | BPSL0848 | -
L-tryptophan:oxygen 2,3-oxidoreductase (decyclizing) | dioxygen + L-tryptophan zwitterion <=> N-formyl-L-kynurenine zwitterion | intracellular | 1.13.11.11, 1.13.11.52 | BPSL0846 | -
L-Kynurenine hydrolase | H2O + L-kynurenine zwitterion <=> H(+) + anthranilate + L-alanine zwitterion | intracellular | 3.7.1.3 | BPSL0847 | -
N-Formylanthranilate amidohydrolase | H2O + N-formylanthranilate <=> H(+) + anthranilate + formate | intracellular | 3.5.1.9 | BPSL0848 | -
Aryl-formylamine amidohydrolase | H2O + 5-hydroxy-N-formylkynurenine <=> H(+) + 5-hydroxy-L-kynurenine + formate | intracellular | 3.5.1.9 | BPSL0848 | -
Indole-3-acetamide hydro-lyase | indole-3-acetamide <=> indole-3-acetonitrile + H2O | intracellular | 4.2.1.84 | - | -
Acetyl-CoA:acetyl-CoA C-acetyltransferase | CoA + acetoacetyl-CoA(4-) <=> 2 acetyl-CoA(4-) | intracellular | 2.3.1.16, 2.3.1.9 | BPSL0062 or BPSL0371 or BPSL1426 or BPSL1535 or BPSL1540 | -
S-Adenosyl-L-homocysteine:N-acetylserotonin O-methyltransferase | H(+) + melatonin + S-adenosyl-L-homocysteine <=> S-adenosyl-L-methionine + N-acetylserotonin | intracellular | 2.1.1.4 | BPSL0997 | -
S-Adenosyl-L-methionine:N-acetylserotonin O-methyltransferase | H(+) + S-adenosyl-L-homocysteine + 5-Methoxyindoleacetate <=> S-adenosyl-L-methionine + (5-hydroxyindol-3-yl)acetate | intracellular | 2.1.1.4 | BPSL0997 | -
indole-3-ethanol:NADP+ oxidoreductase | H(+) + indole-3-acetaldehyde + NADPH <=> tryptophol + NADP(+) | intracellular | 1.1.1.-, 1.1.1.191, 1.1.1.2 | MetaCyc_GJNI_198_MONOMER | -
R04293 | H2O + quinolinate(2-) <=> cis,cis-2-amino-3-(3-oxoprop-1-enyl)but-2-enedioate | intracellular | - | - | -

Genes: BPSL0063, BPSL0649, BPSL1424, BPSS0568, BPSL0391, BPSL3040, MetaCyc_GJNI_4172_MONOMER, MetaCyc_GJNI_4262_MONOMER, MetaCyc_GJNI_5531_MONOMER, MetaCyc_GJNI_5610_MONOMER, MetaCyc_GJNI_426_MONOMER, BPSL0062, BPSL0371, BPSL1426, BPSL1535, BPSL1540, BPSL2747, BPSL0071, BPSS0993, BPSS2214, BPSL2865, BPSL0997, BPSL0848, BPSL1909, BPSL0847, BPSL0846, BPSL1020, BPSL1550, BPSL3369, BPSS0307, BPSS1466, MetaCyc_GJNI_3469_MONOMER, BPSL1183, BPSS0911, BPSS2307, MetaCyc_GJNI_3385_MONOMER, MetaCyc_GJNI_4466_MONOMER, MetaCyc_GJNI_5892_MONOMER, MetaCyc_GJNI_1202_MONOMER, MetaCyc_GJNI_2602_MONOMER, BPSL2837, MetaCyc_GJNI_198_MONOMER